KBase model GCF_000008185.1: D-Glutamine and D-glutamate metabolism
Organism: Treponema denticola ATCC 35405
3 reactions and 3 genes.
The model file names no subsystems; reactions are grouped by the subsystem or pathway that their identifiers have in BiGG, VMH, KEGG or MetaCyc, so a group may be only a fragment of its pathway.

1. UDP-N-acetylmuramate:L-alanine ligase (ADP-forming), EC 6.3.2.8
   ATP + L-Alanine + UDP-MurNAc => ADP + Phosphate + H+ + UDP-N-acetylmuramoyl-L-alanine  (cytosol)
   Genes: murC [TDE1085]
   KEGG R03193

2. UDP-N-acetylmuramoyl-L-alanine:D-glutamate ligase(ADP-forming), EC 6.3.2.9
   ATP + D-Glutamate + UDP-N-acetylmuramoyl-L-alanine => ADP + Phosphate + H+ + UDP-N-acetylmuramoyl-L-alanyl-D-glutamate  (cytosol)
   Genes: murD [TDE0370]
   KEGG R02783

3. glutamate racemase, EC 5.1.1.3
   L-Glutamate <=> D-Glutamate  (cytosol)
   Genes: murI [TDE1448]
   KEGG R00260